A KEGG organism pathway
Organism: Kribbella flavida (Prokaryotes > Bacteria > Actinomycetota > Kribbella)
Genes are placed on KEGG's reference pathway by orthology. The organism may not use every step.

Reaction sequence 1
1) ADP => dADP. dADP + Thioredoxin disulfide + H2O <=> Thioredoxin + ADP (R02017, EC 1.17.4.1). Catalysed by ribonucleoside-diphosphate reductase alpha chain: Kfla_4697, Kfla_4868; ribonucleoside-diphosphate reductase beta chain: Kfla_4869, Kfla_5924.
2) dADP <=> dATP. ATP + dADP <=> ADP + dATP (R01137, EC 2.7.4.6). Catalysed by nucleoside-diphosphate kinase: Kfla_2293.
3) New starting compound: GDP => dGDP. dGDP + Thioredoxin disulfide + H2O <=> GDP + Thioredoxin (R02019, EC 1.17.4.1). Catalysed by ribonucleoside-diphosphate reductase alpha chain: Kfla_4697, Kfla_4868; ribonucleoside-diphosphate reductase beta chain: Kfla_4869, Kfla_5924.
4) dGDP <=> dGTP. ATP + dGDP <=> ADP + dGTP (R01857, EC 2.7.4.6). Catalysed by nucleoside-diphosphate kinase: Kfla_2293.
5) New starting compound: CDP => dCDP. dCDP + Thioredoxin disulfide + H2O <=> Thioredoxin + CDP (R02024, EC 1.17.4.1). Catalysed by ribonucleoside-diphosphate reductase alpha chain: Kfla_4697, Kfla_4868; ribonucleoside-diphosphate reductase beta chain: Kfla_4869, Kfla_5924.
6) dCDP <=> dCTP. ATP + dCDP <=> ADP + dCTP (R02326, EC 2.7.4.6). Catalysed by nucleoside-diphosphate kinase: Kfla_2293.
7) New starting compound: UDP <=> dUDP. dUDP + Thioredoxin disulfide + H2O <=> Thioredoxin + UDP (R02018, EC 1.17.4.1). Catalysed by ribonucleoside-diphosphate reductase alpha chain: Kfla_4697, Kfla_4868; ribonucleoside-diphosphate reductase beta chain: Kfla_4869, Kfla_5924.
8) dUDP <=> dUTP. ATP + dUDP <=> ADP + dUTP (R02331, EC 2.7.4.6). Catalysed by nucleoside-diphosphate kinase: Kfla_2293.

Reaction sequence 2
1) UDP <=> dUDP. Reaction R02018 (Kfla_4697, Kfla_4868, Kfla_4869, Kfla_5924), as in step 7 of reaction sequence 1.
2) dUDP <=> dUTP. Reaction R02331 (Kfla_2293), as in step 8 of reaction sequence 1.
3) dUTP => dUMP. dUTP + H2O <=> dUMP + Diphosphate (R02100, EC 3.6.1.23). Catalysed by dUTP diphosphatase: Kfla_3766.
4) dUMP => dTMP. dUMP + 5,10-Methylenetetrahydrofolate <=> Dihydrofolate + dTMP (R02101, EC 2.1.1.45). Catalysed by thymidylate synthase: Kfla_5967.
5) dTMP => dTDP. ATP + dTMP <=> ADP + dTDP (R02094, EC 2.7.4.9). Catalysed by dTMP kinase: Kfla_0587.
6) dTDP <=> dTTP. ATP + dTDP <=> ADP + dTTP (R02093, EC 2.7.4.6). Catalysed by nucleoside-diphosphate kinase: Kfla_2293.

Reaction sequence 3
1) IMP => Xanthosine 5'-phosphate. IMP + NAD+ + H2O <=> Xanthosine 5'-phosphate + NADH + H+ (R01130, EC 1.1.1.205). Catalysed by IMP dehydrogenase: Kfla_6025, Kfla_6026.
2) Xanthosine 5'-phosphate => GMP. ATP + Xanthosine 5'-phosphate + Ammonia <=> AMP + Diphosphate + GMP (R01230, EC 6.3.5.2). Catalysed by GMP synthase (glutamine-hydrolysing): Kfla_3013, Kfla_6010. Alternatively: ATP + Xanthosine 5'-phosphate + L-Glutamine + H2O <=> AMP + Diphosphate + GMP + L-Glutamate (R01231, EC 6.3.5.2). Catalysed by GMP synthase (glutamine-hydrolysing): Kfla_3013, Kfla_6010.
3) GMP <=> GDP. ATP + GMP <=> ADP + GDP (R00332, EC 2.7.4.8). Catalysed by guanylate kinase: Kfla_4334.
4) GDP <=> GTP. ATP + GDP <=> ADP + GTP (R00330, EC 2.7.4.6). Catalysed by nucleoside-diphosphate kinase: Kfla_2293.

Reaction sequence 4
1) UMP <=> UDP. ATP + UMP <=> ADP + UDP (R00158, EC 2.7.4.22). Catalysed by uridylate kinase: Kfla_3544, Kfla_4743.
2) UDP <=> UTP. ATP + UDP <=> ADP + UTP (R00156, EC 2.7.4.6). Catalysed by nucleoside-diphosphate kinase: Kfla_2293.
3) UTP => CTP. ATP + UTP + Ammonia <=> ADP + Orthophosphate + CTP (R00571, EC 6.3.4.2). Catalysed by CTP synthase: Kfla_5413. Alternatively: ATP + UTP + L-Glutamine + H2O <=> ADP + Orthophosphate + CTP + L-Glutamate (R00573, EC 6.3.4.2). Catalysed by CTP synthase: Kfla_5413.
4) CTP <=> CDP. ATP + CDP <=> ADP + CTP (R00570, EC 2.7.4.6). Catalysed by nucleoside-diphosphate kinase: Kfla_2293.

Reaction sequence 5
1) IMP => N6-(1,2-Dicarboxyethyl)-AMP. GTP + IMP + L-Aspartate <=> GDP + Orthophosphate + N6-(1,2-Dicarboxyethyl)-AMP (R01135, EC 6.3.4.4). Catalysed by adenylosuccinate synthase: Kfla_6709.
2) N6-(1,2-Dicarboxyethyl)-AMP => AMP. N6-(1,2-Dicarboxyethyl)-AMP <=> Fumarate + AMP (R01083, EC 4.3.2.2). Catalysed by adenylosuccinate lyase: Kfla_6688.
3) AMP <=> ADP. ATP + AMP <=> 2 ADP (R00127, EC 2.7.4.3). Catalysed by adenylate kinase: Kfla_6110.
4) ADP <=> ATP. ATP + NDP <=> ADP + Nucleoside triphosphate (R00331, EC 2.7.4.6). Catalysed by nucleoside-diphosphate kinase: Kfla_2293.

Reaction sequence 6 (genes listed for only part of it)
1) AMP => IMP. Reaction R00181. No gene is listed for this step.
2) IMP => Inosine. IMP + H2O <=> Inosine + Orthophosphate (R01126, EC 3.1.3.5). Catalysed by 5'-nucleotidase: Kfla_0971; 5'-nucleotidase: Kfla_5146; 5'/3'-nucleotidase: Kfla_1207, Kfla_3122.
3) From the substrate of step 1: AMP => Adenosine. AMP + H2O <=> Adenosine + Orthophosphate (R00183, EC 3.1.3.5). Catalysed by 5'-nucleotidase: Kfla_0971; 5'-nucleotidase: Kfla_5146; 5'/3'-nucleotidase: Kfla_1207, Kfla_3122.
4) Adenosine => Inosine. Adenosine + H2O <=> Inosine + Ammonia (R01560, EC 3.5.4.4). Catalysed by adenosine deaminase: Kfla_0150, Kfla_6174; purine-nucleoside/S-methyl-5'-thioadenosine phosphorylase / adenosine deaminase: Kfla_2890.
5) Inosine <=> Hypoxanthine. Inosine + Orthophosphate <=> Hypoxanthine + alpha-D-Ribose 1-phosphate (R01863, EC 2.4.2.1). Catalysed by purine-nucleoside phosphorylase: Kfla_5340; purine-nucleoside/S-methyl-5'-thioadenosine phosphorylase / adenosine deaminase: Kfla_2890.
6) Hypoxanthine => Xanthine. Reaction R01768 or R01769. No gene is listed for this step.
7) Xanthine => Urate. Reaction R02103 or R02107. No gene is listed for this step.

Reaction sequence 7 (genes listed for only part of it)
1) GMP => Guanosine. GMP + H2O <=> Guanosine + Orthophosphate (R01227, EC 3.1.3.5). Catalysed by 5'-nucleotidase: Kfla_0971; 5'-nucleotidase: Kfla_5146; 5'/3'-nucleotidase: Kfla_1207, Kfla_3122.
2) Guanosine <=> Guanine. Guanosine + Orthophosphate <=> Guanine + alpha-D-Ribose 1-phosphate (R02147, EC 2.4.2.1). Catalysed by purine-nucleoside phosphorylase: Kfla_5340; purine-nucleoside/S-methyl-5'-thioadenosine phosphorylase / adenosine deaminase: Kfla_2890.
3) Guanine => Xanthine. Reaction R01676. No gene is listed for this step.
4) Xanthine => Urate. Reaction R02103 or R02107. No gene is listed for this step.

Further reactions
- Adenine <=> AMP. AMP + Diphosphate <=> Adenine + 5-Phospho-alpha-D-ribose 1-diphosphate (R00190, EC 2.4.2.7). Catalysed by adenine phosphoribosyltransferase: Kfla_4399.
- Hypoxanthine => IMP. IMP + Diphosphate <=> Hypoxanthine + 5-Phospho-alpha-D-ribose 1-diphosphate (R01132, EC 2.4.2.8). Catalysed by hypoxanthine phosphoribosyltransferase: Kfla_6469.
- GMP => IMP. IMP + Ammonia + NADP+ <=> GMP + NADPH + H+ (R01134, EC 1.7.1.7). Catalysed by GMP reductase: Kfla_4451.
- dGTP => Deoxyguanosine. dGTP + H2O <=> Deoxyguanosine + Triphosphate (R01856, EC 3.1.5.1). Catalysed by dGTPase: Kfla_2505.
- dGMP => Deoxyguanosine. dGMP + H2O <=> Deoxyguanosine + Orthophosphate (R01968, EC 3.1.3.5). Catalysed by 5'-nucleotidase: Kfla_0971; 5'-nucleotidase: Kfla_5146; 5'/3'-nucleotidase: Kfla_1207, Kfla_3122.
- Deoxyguanosine <=> Guanine. Deoxyguanosine + Orthophosphate <=> Guanine + 2-Deoxy-D-ribose 1-phosphate (R01969, EC 2.4.2.1). Catalysed by purine-nucleoside phosphorylase: Kfla_5340.
- Guanine => GMP. GMP + Diphosphate <=> Guanine + 5-Phospho-alpha-D-ribose 1-diphosphate (R01229, EC 2.4.2.8). Catalysed by hypoxanthine phosphoribosyltransferase: Kfla_6469.
- dGMP <=> dGDP. ATP + dGMP <=> ADP + dGDP (R02090, EC 2.7.4.8). Catalysed by guanylate kinase: Kfla_4334.
- Uracil => UMP. UMP + Diphosphate <=> Uracil + 5-Phospho-alpha-D-ribose 1-diphosphate (R00966, EC 2.4.2.9). Catalysed by uracil phosphoribosyltransferase: Kfla_0325; pyrimidine operon attenuation protein / uracil phosphoribosyltransferase: Kfla_4346.
- UMP => Uridine. UMP + H2O <=> Uridine + Orthophosphate (R00963, EC 3.1.3.5, 3.1.3.-). Catalysed by 5'-nucleotidase: Kfla_0971; 5'-nucleotidase: Kfla_5146; 5'/3'-nucleotidase: Kfla_1207, Kfla_3122; pyrimidine 5'-nucleotidase: Kfla_3445.
- Uridine => UMP. ATP + Uridine <=> ADP + UMP (R00964, EC 2.7.1.48). Catalysed by uridine kinase: Kfla_1355.
- Uridine => UMP. GTP + Uridine <=> GDP + UMP (R00968, EC 2.7.1.48). Catalysed by uridine kinase: Kfla_1355.
- CMP => Cytidine. CMP + H2O <=> Cytidine + Orthophosphate (R00511, EC 3.1.3.5, 3.1.3.-). Catalysed by 5'-nucleotidase: Kfla_0971; 5'-nucleotidase: Kfla_5146; 5'/3'-nucleotidase: Kfla_1207, Kfla_3122; pyrimidine 5'-nucleotidase: Kfla_3445.
- Cytidine => CMP. ATP + Cytidine <=> ADP + CMP (R00513, EC 2.7.1.48). Catalysed by uridine kinase: Kfla_1355.
- CMP <=> CDP. ATP + CMP <=> ADP + CDP (R00512, EC 2.7.4.25). Catalysed by CMP/dCMP kinase: Kfla_3235.
- Cytidine => CMP. GTP + Cytidine <=> GDP + CMP (R00517, EC 2.7.1.48). Catalysed by uridine kinase: Kfla_1355.
- Cytidine => Uridine. Cytidine + H2O <=> Uridine + Ammonia (R01878, EC 3.5.4.5). Catalysed by cytidine deaminase: Kfla_1351.
- dUMP => dUDP. ATP + dUMP <=> ADP + dUDP (R02098, EC 2.7.4.9). Catalysed by dTMP kinase: Kfla_0587.
- dUMP => Deoxyuridine. dUMP + H2O <=> Deoxyuridine + Orthophosphate (R02102, EC 3.1.3.5, 3.1.3.-). Catalysed by 5'-nucleotidase: Kfla_0971; 5'-nucleotidase: Kfla_5146; 5'/3'-nucleotidase: Kfla_1207, Kfla_3122; pyrimidine 5'-nucleotidase: Kfla_3445.
- Deoxyuridine => dUMP. ATP + Deoxyuridine <=> ADP + dUMP (R02099, EC 2.7.1.21). Catalysed by thymidine kinase: Kfla_3475.
- dCMP => Deoxycytidine. dCMP + H2O <=> Deoxycytidine + Orthophosphate (R01664, EC 3.1.3.5, 3.1.3.-). Catalysed by 5'-nucleotidase: Kfla_0971; 5'-nucleotidase: Kfla_5146; 5'/3'-nucleotidase: Kfla_1207, Kfla_3122; pyrimidine 5'-nucleotidase: Kfla_3445.
- dCMP <=> dCDP. ATP + dCMP <=> ADP + dCDP (R01665, EC 2.7.4.25). Catalysed by CMP/dCMP kinase: Kfla_3235.
- Deoxycytidine => Deoxyuridine. Deoxycytidine + H2O <=> Deoxyuridine + Ammonia (R02485, EC 3.5.4.5). Catalysed by cytidine deaminase: Kfla_1351.
- dCTP => dUTP. dCTP + H2O <=> dUTP + Ammonia (R02325, EC 3.5.4.13). Catalysed by dCTP deaminase: Kfla_6822.
- dTMP => Thymidine. dTMP + H2O <=> Thymidine + Orthophosphate (R01569, EC 3.1.3.5, 3.1.3.-). Catalysed by 5'-nucleotidase: Kfla_0971; 5'-nucleotidase: Kfla_5146; 5'/3'-nucleotidase: Kfla_1207, Kfla_3122; pyrimidine 5'-nucleotidase: Kfla_3445.
- Thymidine => dTMP. ATP + Thymidine <=> ADP + dTMP (R01567, EC 2.7.1.21). Catalysed by thymidine kinase: Kfla_3475.
- Thymidine <=> Thymine. Thymidine + Orthophosphate <=> Thymine + 2-Deoxy-D-ribose 1-phosphate (R01570, EC 2.4.2.4). Catalysed by thymidine phosphorylase: Kfla_1352.
- dTTP => dTMP. dTTP + H2O <=> dTMP + Diphosphate (R11323, EC 3.6.1.-). Catalysed by nucleoside triphosphate pyrophosphatase: Kfla_1436.
- Adenosine <=> AMP. ATP + Adenosine <=> ADP + AMP (R00185, EC 2.7.1.20). Catalysed by adenosine kinase: Kfla_2653.
- Adenosine <=> Adenine. Adenosine + Orthophosphate <=> Adenine + alpha-D-Ribose 1-phosphate (R01561, EC 2.4.2.1). Catalysed by purine-nucleoside phosphorylase: Kfla_5340; purine-nucleoside/S-methyl-5'-thioadenosine phosphorylase / adenosine deaminase: Kfla_2890.
- Xanthine => Xanthosine 5'-phosphate. Xanthosine 5'-phosphate + Diphosphate <=> Xanthine + 5-Phospho-alpha-D-ribose 1-diphosphate (R02142, EC 2.4.2.8). Catalysed by hypoxanthine phosphoribosyltransferase: Kfla_6469.
- Xanthosine 5'-phosphate => Xanthosine. Xanthosine 5'-phosphate + H2O <=> Xanthosine + Orthophosphate (R02719, EC 3.1.3.5). Catalysed by 5'-nucleotidase: Kfla_0971; 5'-nucleotidase: Kfla_5146; 5'/3'-nucleotidase: Kfla_1207, Kfla_3122.
- Xanthosine <=> Xanthine. Xanthosine + Orthophosphate <=> Xanthine + alpha-D-Ribose 1-phosphate (R02297, EC 2.4.2.1). Catalysed by purine-nucleoside phosphorylase: Kfla_5340.
- UTP => UMP. UTP + H2O <=> UMP + Diphosphate (R00662, EC 3.6.1.-). Catalysed by nucleoside triphosphate pyrophosphatase: Kfla_1436.
- CTP => CMP. CTP + H2O <=> CMP + Diphosphate (R00515, EC 3.6.1.-). Catalysed by nucleoside triphosphate pyrophosphatase: Kfla_1436.
- XTP => Xanthosine 5'-phosphate. XTP + H2O <=> Xanthosine 5'-phosphate + Diphosphate (R02720, EC 3.6.1.66). Catalysed by XTP/dITP diphosphohydrolase: Kfla_1848.
- dIDP <=> dITP. ATP + dIDP <=> ADP + dITP (R03530, EC 2.7.4.6). Catalysed by nucleoside-diphosphate kinase: Kfla_2293.
- dITP => 2'-Deoxyinosine 5'-phosphate. dITP + H2O <=> 2'-Deoxyinosine 5'-phosphate + Diphosphate (R03531, EC 3.6.1.66). Catalysed by XTP/dITP diphosphohydrolase: Kfla_1848.
- 2'-Deoxyinosine 5'-phosphate => Deoxyinosine. 2'-Deoxyinosine 5'-phosphate + H2O <=> Deoxyinosine + Orthophosphate (R12958, EC 3.1.3.5). Catalysed by 5'-nucleotidase: Kfla_0971; 5'-nucleotidase: Kfla_5146; 5'/3'-nucleotidase: Kfla_1207, Kfla_3122.
- Deoxyinosine <=> Hypoxanthine. Deoxyinosine + Orthophosphate <=> Hypoxanthine + 2-Deoxy-D-ribose 1-phosphate (R02748, EC 2.4.2.1). Catalysed by purine-nucleoside phosphorylase: Kfla_5340.
- IDP <=> ITP. ATP + IDP <=> ADP + ITP (R00722, EC 2.7.4.6). Catalysed by nucleoside-diphosphate kinase: Kfla_2293.
- dAMP <=> dADP. ATP + dAMP <=> ADP + dADP (R01547, EC 2.7.4.3). Catalysed by adenylate kinase: Kfla_6110.
- dAMP => Deoxyadenosine. dAMP + H2O <=> Deoxyadenosine + Orthophosphate (R02088, EC 3.1.3.5). Catalysed by 5'-nucleotidase: Kfla_0971; 5'-nucleotidase: Kfla_5146; 5'/3'-nucleotidase: Kfla_1207, Kfla_3122.
- Deoxyadenosine => Deoxyinosine. Deoxyadenosine + H2O <=> Deoxyinosine + Ammonia (R02556, EC 3.5.4.4). Catalysed by adenosine deaminase: Kfla_0150, Kfla_6174.
- Deoxyadenosine <=> Adenine. Deoxyadenosine + Orthophosphate <=> Adenine + 2-Deoxy-D-ribose 1-phosphate (R02557, EC 2.4.2.1). Catalysed by purine-nucleoside phosphorylase: Kfla_5340.

Name of this pathway: Nucleotide metabolism - Kribbella flavida
KEGG pathway kfl01232
Class: Pathway map

Modules complete in this genome
- Adenine ribonucleotide biosynthesis, IMP => ADP,ATP (M00049)
- Guanine ribonucleotide biosynthesis, IMP => GDP,GTP (M00050)
- Pyrimidine ribonucleotide biosynthesis, UMP => UDP/UTP,CDP/CTP (M00052)
- Deoxyribonucleotide biosynthesis, ADP/GDP/CDP/UDP => dATP/dGTP/dCTP/dUTP (M00053)
- Pyrimidine deoxyribonucleotide biosynthesis, UDP => dTTP (M00938)
